v4.1.2 (JBiaggi/GECKO): Biosynthesis of secondary metabolites (part 5 of 7)
Organism: Yarrowia lipolytica
697 reactions and 246 genes.

416. aldehyde dehydrogenase (3-aminopropanal, NAD), EC 1.2.1.3
   0.0654201 prot_Q6C7J6 + 3-aminopropanal + H2O + NAD → beta-alanine + 2 H+ + NADH  (cytoplasm)
   Genes: YALI0E00264g
   Evidence: PMID 12586697
   Note: Reaction included due to bidirectional BLAST with S. cerevisiae gene, added by getModelFromHomology

417. aldehyde dehydrogenase (3-aminopropanal, NAD), EC 1.2.1.3
   0.0649028 prot_Q6C2W9 + 3-aminopropanal + H2O + NAD → beta-alanine + 2 H+ + NADH  (cytoplasm)
   Genes: YALI0F04444g
   Evidence: PMID 12586697
   Note: Reaction included due to bidirectional BLAST with S. cerevisiae gene, added by getModelFromHomology

418. aldehyde dehydrogenase (acetylaldehyde, NAD), EC 1.2.1.5
   0.0616875 prot_Q6CD79 [cytoplasm] + acetaldehyde [mitochondrion] + H2O [mitochondrion] + NAD [mitochondrion] → acetate [mitochondrion] + 2 H+ [mitochondrion] + NADH [mitochondrion]
   Genes: YALI0C03025g
   Evidence: PMID 15256563
   Note: Reaction included due to orthology with S. cerevisiae gene, added by getModelFromHomology

419. aldehyde dehydrogenase (acetylaldehyde, NAD), EC 1.2.1.5
   0.0615799 prot_Q6C9V7 [cytoplasm] + acetaldehyde [mitochondrion] + H2O [mitochondrion] + NAD [mitochondrion] → acetate [mitochondrion] + 2 H+ [mitochondrion] + NADH [mitochondrion]
   Genes: YALI0D07942g
   Evidence: PMID 15256563
   Note: Reaction included due to orthology with S. cerevisiae gene, added by getModelFromHomology

420. aldehyde dehydrogenase (acetylaldehyde, NAD), EC 1.2.1.5
   0.0654201 prot_Q6C7J6 [cytoplasm] + acetaldehyde [mitochondrion] + H2O [mitochondrion] + NAD [mitochondrion] → acetate [mitochondrion] + 2 H+ [mitochondrion] + NADH [mitochondrion]
   Genes: YALI0E00264g
   Evidence: PMID 15256563
   Note: Reaction included due to orthology with S. cerevisiae gene, added by getModelFromHomology

421. aldehyde dehydrogenase (acetylaldehyde, NAD), EC 1.2.1.5
   0.0649028 prot_Q6C2W9 [cytoplasm] + acetaldehyde [mitochondrion] + H2O [mitochondrion] + NAD [mitochondrion] → acetate [mitochondrion] + 2 H+ [mitochondrion] + NADH [mitochondrion]
   Genes: YALI0F04444g
   Evidence: PMID 15256563
   Note: Reaction included due to orthology with S. cerevisiae gene, added by getModelFromHomology

422. aldehyde dehydrogenase (indole-3-acetaldehyde, NAD), EC 1.2.1.5
   0.0616875 prot_Q6CD79 [cytoplasm] + H2O [mitochondrion] + indol-3-ylacetaldehyde [mitochondrion] + NAD [mitochondrion] → 2 H+ [mitochondrion] + indole-3-acetate [mitochondrion] + NADH [mitochondrion]
   Genes: YALI0C03025g
   Note: Reaction included due to orthology with S. cerevisiae gene, added by getModelFromHomology

423. aldehyde dehydrogenase (indole-3-acetaldehyde, NAD), EC 1.2.1.5
   0.0615799 prot_Q6C9V7 [cytoplasm] + H2O [mitochondrion] + indol-3-ylacetaldehyde [mitochondrion] + NAD [mitochondrion] → 2 H+ [mitochondrion] + indole-3-acetate [mitochondrion] + NADH [mitochondrion]
   Genes: YALI0D07942g
   Note: Reaction included due to orthology with S. cerevisiae gene, added by getModelFromHomology

424. aldehyde dehydrogenase (indole-3-acetaldehyde, NAD), EC 1.2.1.5
   0.0654201 prot_Q6C7J6 [cytoplasm] + H2O [mitochondrion] + indol-3-ylacetaldehyde [mitochondrion] + NAD [mitochondrion] → 2 H+ [mitochondrion] + indole-3-acetate [mitochondrion] + NADH [mitochondrion]
   Genes: YALI0E00264g
   Note: Reaction included due to orthology with S. cerevisiae gene, added by getModelFromHomology

425. aldehyde dehydrogenase (indole-3-acetaldehyde, NAD), EC 1.2.1.5
   0.0649028 prot_Q6C2W9 [cytoplasm] + H2O [mitochondrion] + indol-3-ylacetaldehyde [mitochondrion] + NAD [mitochondrion] → 2 H+ [mitochondrion] + indole-3-acetate [mitochondrion] + NADH [mitochondrion]
   Genes: YALI0F04444g
   Note: Reaction included due to orthology with S. cerevisiae gene, added by getModelFromHomology

426. aldehyde dehydrogenase (isoamyl alcohol, NAD), EC 1.1.1.1
   0.00624241 prot_Q6CGX5 [cytoplasm] + 3-methylbutanal [mitochondrion] + H+ [mitochondrion] + NADH [mitochondrion] → isoamylol [mitochondrion] + NAD [mitochondrion]
   Genes: YALI0A15147g
   Evidence: PMID 12499363
   Note: Reaction included due to orthology with S. cerevisiae gene, added by getModelFromHomology

427. aldehyde dehydrogenase (isoamyl alcohol, NAD), EC 1.1.1.1
   0.00625338 prot_Q6CGT5 [cytoplasm] + 3-methylbutanal [mitochondrion] + H+ [mitochondrion] + NADH [mitochondrion] → isoamylol [mitochondrion] + NAD [mitochondrion]
   Genes: YALI0A16379g
   Evidence: PMID 12499363
   Note: Reaction included due to orthology with S. cerevisiae gene, added by getModelFromHomology

428. aldehyde dehydrogenase (isoamyl alcohol, NAD), EC 1.1.1.1
   0.00626569 prot_Q6C7T0 [cytoplasm] + 3-methylbutanal [mitochondrion] + H+ [mitochondrion] + NADH [mitochondrion] → isoamylol [mitochondrion] + NAD [mitochondrion]
   Genes: YALI0D25630g
   Evidence: PMID 12499363
   Note: Reaction included due to orthology with S. cerevisiae gene, added by getModelFromHomology

429. aldehyde dehydrogenase (isoamyl alcohol, NAD), EC 1.1.1.1
   0.00633759 prot_Q6C6P0 [cytoplasm] + 3-methylbutanal [mitochondrion] + H+ [mitochondrion] + NADH [mitochondrion] → isoamylol [mitochondrion] + NAD [mitochondrion]
   Genes: YALI0E07766g
   Evidence: PMID 12499363
   Note: Reaction included due to orthology with S. cerevisiae gene, added by getModelFromHomology

430. aldehyde dehydrogenase (isoamyl alcohol, NAD), EC 1.1.1.1
   0.00629725 prot_F2Z678 [cytoplasm] + 3-methylbutanal [mitochondrion] + H+ [mitochondrion] + NADH [mitochondrion] → isoamylol [mitochondrion] + NAD [mitochondrion]
   Genes: YALI0E17787g
   Evidence: PMID 12499363
   Note: Reaction included due to orthology with S. cerevisiae gene, added by getModelFromHomology

431. aldehyde dehydrogenase (isobutyl alcohol, NAD), EC 1.1.1.1
   0.00624241 prot_Q6CGX5 [cytoplasm] + H+ [mitochondrion] + isobutyraldehyde [mitochondrion] + NADH [mitochondrion] → isobutanol [mitochondrion] + NAD [mitochondrion]
   Genes: YALI0A15147g
   Evidence: PMID 12499363
   Note: Reaction included due to orthology with S. cerevisiae gene, added by getModelFromHomology

432. aldehyde dehydrogenase (isobutyl alcohol, NAD), EC 1.1.1.1
   0.00625338 prot_Q6CGT5 [cytoplasm] + H+ [mitochondrion] + isobutyraldehyde [mitochondrion] + NADH [mitochondrion] → isobutanol [mitochondrion] + NAD [mitochondrion]
   Genes: YALI0A16379g
   Evidence: PMID 12499363
   Note: Reaction included due to orthology with S. cerevisiae gene, added by getModelFromHomology

433. aldehyde dehydrogenase (isobutyl alcohol, NAD), EC 1.1.1.1
   0.00626569 prot_Q6C7T0 [cytoplasm] + H+ [mitochondrion] + isobutyraldehyde [mitochondrion] + NADH [mitochondrion] → isobutanol [mitochondrion] + NAD [mitochondrion]
   Genes: YALI0D25630g
   Evidence: PMID 12499363
   Note: Reaction included due to orthology with S. cerevisiae gene, added by getModelFromHomology

434. aldehyde dehydrogenase (isobutyl alcohol, NAD), EC 1.1.1.1
   0.00633759 prot_Q6C6P0 [cytoplasm] + H+ [mitochondrion] + isobutyraldehyde [mitochondrion] + NADH [mitochondrion] → isobutanol [mitochondrion] + NAD [mitochondrion]
   Genes: YALI0E07766g
   Evidence: PMID 12499363
   Note: Reaction included due to orthology with S. cerevisiae gene, added by getModelFromHomology

435. aldehyde dehydrogenase (isobutyl alcohol, NAD), EC 1.1.1.1
   0.00629725 prot_F2Z678 [cytoplasm] + H+ [mitochondrion] + isobutyraldehyde [mitochondrion] + NADH [mitochondrion] → isobutanol [mitochondrion] + NAD [mitochondrion]
   Genes: YALI0E17787g
   Evidence: PMID 12499363
   Note: Reaction included due to orthology with S. cerevisiae gene, added by getModelFromHomology

436. aldehyde dehydrogenase (phenylacetaldehyde, NAD), EC 1.2.1.3
   0.2961 prot_Q6CD79 + H2O + NAD + phenylacetaldehyde → 2 H+ + NADH + phenylacetic acid  (cytoplasm)
   Genes: YALI0C03025g
   Evidence: PMID 8801420
   Note: Reaction included due to bidirectional BLAST with S. cerevisiae gene, added by getModelFromHomology

437. aldehyde dehydrogenase (phenylacetaldehyde, NAD), EC 1.2.1.3
   0.295583 prot_Q6C9V7 + H2O + NAD + phenylacetaldehyde → 2 H+ + NADH + phenylacetic acid  (cytoplasm)
   Genes: YALI0D07942g
   Evidence: PMID 8801420
   Note: Reaction included due to bidirectional BLAST with S. cerevisiae gene, added by getModelFromHomology

438. aldehyde dehydrogenase (phenylacetaldehyde, NAD), EC 1.2.1.3
   0.314017 prot_Q6C7J6 + H2O + NAD + phenylacetaldehyde → 2 H+ + NADH + phenylacetic acid  (cytoplasm)
   Genes: YALI0E00264g
   Evidence: PMID 8801420
   Note: Reaction included due to bidirectional BLAST with S. cerevisiae gene, added by getModelFromHomology

439. aldehyde dehydrogenase (phenylacetaldehyde, NAD), EC 1.2.1.3
   0.311533 prot_Q6C2W9 + H2O + NAD + phenylacetaldehyde → 2 H+ + NADH + phenylacetic acid  (cytoplasm)
   Genes: YALI0F04444g
   Evidence: PMID 8801420
   Note: Reaction included due to bidirectional BLAST with S. cerevisiae gene, added by getModelFromHomology

440. aldehyde dehydrogenase (tryptophol, NAD), EC 1.1.1.1
   0.00624241 prot_Q6CGX5 [cytoplasm] + H+ [mitochondrion] + indol-3-ylacetaldehyde [mitochondrion] + NADH [mitochondrion] → NAD [mitochondrion] + tryptophol [mitochondrion]
   Genes: YALI0A15147g
   Evidence: PMID 12499363
   Note: Reaction included due to orthology with S. cerevisiae gene, added by getModelFromHomology

441. aldehyde dehydrogenase (tryptophol, NAD), EC 1.1.1.1
   0.00625338 prot_Q6CGT5 [cytoplasm] + H+ [mitochondrion] + indol-3-ylacetaldehyde [mitochondrion] + NADH [mitochondrion] → NAD [mitochondrion] + tryptophol [mitochondrion]
   Genes: YALI0A16379g
   Evidence: PMID 12499363
   Note: Reaction included due to orthology with S. cerevisiae gene, added by getModelFromHomology

442. aldehyde dehydrogenase (tryptophol, NAD), EC 1.1.1.1
   0.00626569 prot_Q6C7T0 [cytoplasm] + H+ [mitochondrion] + indol-3-ylacetaldehyde [mitochondrion] + NADH [mitochondrion] → NAD [mitochondrion] + tryptophol [mitochondrion]
   Genes: YALI0D25630g
   Evidence: PMID 12499363
   Note: Reaction included due to orthology with S. cerevisiae gene, added by getModelFromHomology

443. aldehyde dehydrogenase (tryptophol, NAD), EC 1.1.1.1
   0.00633759 prot_Q6C6P0 [cytoplasm] + H+ [mitochondrion] + indol-3-ylacetaldehyde [mitochondrion] + NADH [mitochondrion] → NAD [mitochondrion] + tryptophol [mitochondrion]
   Genes: YALI0E07766g
   Evidence: PMID 12499363
   Note: Reaction included due to orthology with S. cerevisiae gene, added by getModelFromHomology

444. aldehyde dehydrogenase (tryptophol, NAD), EC 1.1.1.1
   0.00629725 prot_F2Z678 [cytoplasm] + H+ [mitochondrion] + indol-3-ylacetaldehyde [mitochondrion] + NADH [mitochondrion] → NAD [mitochondrion] + tryptophol [mitochondrion]
   Genes: YALI0E17787g
   Evidence: PMID 12499363
   Note: Reaction included due to orthology with S. cerevisiae gene, added by getModelFromHomology

445. Aminobutyraldehyde dehydrogenase, EC 1.2.1.5
   0.0616875 prot_Q6CD79 [cytoplasm] + 4-aminobutanal [mitochondrion] + H2O [mitochondrion] + NAD [mitochondrion] → gamma-aminobutyrate [mitochondrion] + 2 H+ [mitochondrion] + NADH [mitochondrion]
   Genes: YALI0C03025g

446. Aminobutyraldehyde dehydrogenase, EC 1.2.1.5
   0.0615799 prot_Q6C9V7 [cytoplasm] + 4-aminobutanal [mitochondrion] + H2O [mitochondrion] + NAD [mitochondrion] → gamma-aminobutyrate [mitochondrion] + 2 H+ [mitochondrion] + NADH [mitochondrion]
   Genes: YALI0D07942g

447. Aminobutyraldehyde dehydrogenase, EC 1.2.1.5
   0.0654201 prot_Q6C7J6 [cytoplasm] + 4-aminobutanal [mitochondrion] + H2O [mitochondrion] + NAD [mitochondrion] → gamma-aminobutyrate [mitochondrion] + 2 H+ [mitochondrion] + NADH [mitochondrion]
   Genes: YALI0E00264g

448. Aminobutyraldehyde dehydrogenase, EC 1.2.1.5
   0.0649028 prot_Q6C2W9 [cytoplasm] + 4-aminobutanal [mitochondrion] + H2O [mitochondrion] + NAD [mitochondrion] → gamma-aminobutyrate [mitochondrion] + 2 H+ [mitochondrion] + NADH [mitochondrion]
   Genes: YALI0F04444g

449. C-5 sterol desaturase, EC 1.14.19.20
   40.423 prot_Q6C8C2 + episterol + H+ + NADPH + oxygen → ergosta-5,7,24(28)-trien-3beta-ol + 2 H2O + NADP(+)  (cytoplasm)
   Genes: YALI0D20878g
   Note: Reaction included due to orthology and bidirectional BLAST with S. cerevisiae gene, added by getModelFromHomology

450. catalase, EC 1.11.1.6
   1.97438e-05 prot_Q6C3J7 + 2 hydrogen peroxide → 2 H2O + oxygen  (cytoplasm)
   Genes: YALI0E34265g
   Evidence: PMID 3536508

451. catalase, EC 1.11.1.6
   1.95729e-05 prot_Q6C3H7 + 2 hydrogen peroxide → 2 H2O + oxygen  (cytoplasm)
   Genes: YALI0E34749g
   Evidence: PMID 3536508

452. catalase, EC 1.11.1.6
   1.82422e-05 prot_Q6BZT7 + 2 hydrogen peroxide → 2 H2O + oxygen  (cytoplasm)
   Genes: YALI0F30987g
   Evidence: PMID 3536508

453. catalase, EC 1.11.1.6
   1.97438e-05 prot_Q6C3J7 [cytoplasm] + 2 hydrogen peroxide [peroxisome] → 2 H2O [peroxisome] + oxygen [peroxisome]
   Genes: YALI0E34265g
   Evidence: PMID 9931255

454. catalase, EC 1.11.1.6
   1.95729e-05 prot_Q6C3H7 [cytoplasm] + 2 hydrogen peroxide [peroxisome] → 2 H2O [peroxisome] + oxygen [peroxisome]
   Genes: YALI0E34749g
   Evidence: PMID 9931255

455. catalase, EC 1.11.1.6
   1.82422e-05 prot_Q6BZT7 [cytoplasm] + 2 hydrogen peroxide [peroxisome] → 2 H2O [peroxisome] + oxygen [peroxisome]
   Genes: YALI0F30987g
   Evidence: PMID 9931255

456. cysteine synthase, EC 2.5.1.47, 2.5.1.49
   0.0550659 prot_Q6C7U9 + hydrogen sulfide + O-acetyl-L-serine → acetate + H+ + L-cysteine  (cytoplasm)
   Genes: YALI0D25168g
   Evidence: PMID 21623372, 7765825
   Note: Reaction included due to orthology and bidirectional BLAST with S. cerevisiae gene, added by getModelFromHomology

457. cystathionine gamma-synthase, EC 2.5.1.48
   0.141781 prot_Q6C8S4 + L-cysteine + O-acetyl-L-homoserine → acetate + H+ + L-cystathionine  (cytoplasm)
   Genes: YALI0D17402g
   Evidence: PMID 10821189
   Note: Reaction included due to orthology and bidirectional BLAST with S. cerevisiae gene, added by getModelFromHomology

458. cystathionine b-lyase, EC 4.4.1.8
   0.0953293 prot_Q6CAR4 + H2O + L-cystathionine → ammonium + L-homocysteine + pyruvate  (cytoplasm)
   Genes: YALI0D00605g
   Evidence: PMID 10922376
   Note: Reaction included due to orthology and bidirectional BLAST with S. cerevisiae gene, added by getModelFromHomology

459. 5-methyltetrahydropteroyltriglutamate-homocysteine S-methyltransferase, EC 2.1.1.14
   52.9574 prot_Q6C638 + 5-methyltetrahydropteroyltri-L-glutamic acid + L-homocysteine → L-methionine + tetrahydropteroyltri-L-glutamic acid  (cytoplasm)
   Genes: YALI0E12683g
   Evidence: PMID 3542720
   Note: Reaction included due to orthology and bidirectional BLAST with S. cerevisiae gene, added by getModelFromHomology

460. methionine adenosyltransferase, EC 2.5.1.6
   1.56226 prot_Q6CEM5 + ATP + H2O + L-methionine → diphosphate + phosphate + S-adenosyl-L-methionine  (cytoplasm)
   Genes: YALI0B14509g
   Evidence: PMID 194884
   Note: Reaction included due to orthology and bidirectional BLAST with S. cerevisiae gene, added by getModelFromHomology

461. homocysteine S-methyltransferase, EC 2.1.1.10
   256.54 prot_Q6C0D6 + L-homocysteine + S-adenosyl-L-methionine → H+ + L-methionine + S-adenosyl-L-homocysteine  (cytoplasm)
   Genes: YALI0F25641g
   Evidence: PMID 11013242
   Note: Reaction included due to orthology with S. cerevisiae gene, added by getModelFromHomology

462. S-adenosyl-methionine delta-24-sterol-c-methyltransferase, EC 2.1.1.41
   14.1062 prot_Q6C2D9 + S-adenosyl-L-methionine + zymosterol → fecosterol + H+ + S-adenosyl-L-homocysteine  (cytoplasm)
   Genes: YALI0F08701g
   Note: Reaction included due to orthology and bidirectional BLAST with S. cerevisiae gene, added by getModelFromHomology

463. uroporphyrinogen methyltransferase, EC 2.1.1.107
   0.436762 prot_Q6CI67 + 2 S-adenosyl-L-methionine + uroporphyrinogen III → H+ + precorrin-2 + 2 S-adenosyl-L-homocysteine  (cytoplasm)
   Genes: YALI0A01133g
   Note: Reaction included due to orthology and bidirectional BLAST with S. cerevisiae gene, added by getModelFromHomology

464. sirohydrochlorin dehydrogenase, EC 1.3.1.76, 4.99.1.4
   177.086 prot_Q6C695 + NAD + precorrin-2 → H+ + NADH + sirohydrochlorin  (cytoplasm)
   Genes: YALI0E11385g
   Evidence: PMID 11980703
   Note: Reaction included due to orthology with S. cerevisiae gene, added by getModelFromHomology

465. sirohydrochlorin ferrochetalase, EC 1.3.1.76, 4.99.1.4
   177.086 prot_Q6C695 + iron + sirohydrochlorin → 3 H+ + siroheme  (cytoplasm)
   Genes: YALI0E11385g
   Evidence: PMID 11980703
   Note: Reaction included due to orthology with S. cerevisiae gene, added by getModelFromHomology

466. methionine synthase, EC 2.1.1.14
   0.0166836 prot_Q6C638 + 5-methyltetrahydrofolate + L-homocysteine → H+ + L-methionine + THF  (cytoplasm)
   Genes: YALI0E12683g
   Evidence: PMID 16083849
   Note: Reaction included due to orthology and bidirectional BLAST with S. cerevisiae gene, added by getModelFromHomology

467. formaldehyde dehydrogenase, EC 1.1.1.-, 1.1.1.1, 1.1.1.284
   42.037 prot_Q6C297 + formaldehyde + glutathione + NAD → H+ + NADH + S-formylglutathione  (cytoplasm)
   Genes: YALI0F09603g
   Note: Reaction included due to orthology and bidirectional BLAST with S. cerevisiae gene, added by getModelFromHomology

468. glucan 1,4-alpha-glucosidase, EC 2.4.1.25, 3.2.1.33
   0.0181723 prot_Q6CGI3 + glycogen + H2O → D-glucose  (cytoplasm)
   Genes: YALI0A19074g
   Evidence: PMID 11094287
   Note: Reaction included due to orthology and bidirectional BLAST with S. cerevisiae gene, added by getModelFromHomology

469. hexokinase (D-glucose:ATP), EC 2.7.1.1, 2.7.1.2
   9.84265 prot_F2Z672 + ATP + D-glucose → ADP + D-glucose 6-phosphate + H+  (cytoplasm)
   Genes: YALI0B22308g
   Evidence: PMID 6394965
   Note: Reaction included due to bidirectional BLAST with S. cerevisiae gene, added by getModelFromHomology

470. hexokinase (D-glucose:ATP), EC 2.7.1.1, 2.7.1.2
   8.73004 prot_Q6C5S9 + ATP + D-glucose → ADP + D-glucose 6-phosphate + H+  (cytoplasm)
   Genes: YALI0E15488g
   Evidence: PMID 6394965
   Note: Reaction included due to bidirectional BLAST with S. cerevisiae gene, added by getModelFromHomology

471. glutamate-5-semialdehyde dehydrogenase, EC 1.2.1.41
   0.145603 prot_Q6C421 + H+ + L-gamma-glutamyl phosphate + NADPH → L-glutamic 5-semialdehyde + NADP(+) + phosphate  (cytoplasm)
   Genes: YALI0E30481g
   Note: Reaction included due to orthology and bidirectional BLAST with S. cerevisiae gene, added by getModelFromHomology

472. glycogen phosphorylase, EC 2.4.1.1
   0.560677 prot_Q6C2Y0 + glycogen + phosphate → D-glucose 1-phosphate  (cytoplasm)
   Genes: YALI0F04169g
   Note: Reaction included due to orthology and bidirectional BLAST with S. cerevisiae gene, added by getModelFromHomology

473. GTP cyclohydrolase II, EC 3.5.4.25
   0.022302 prot_Q6C7A9 + GTP + 3 H2O → 2,5-diamino-4-hydroxy-6-(5-phosphoribosylamino)pyrimidine + diphosphate + formate + 2 H+  (cytoplasm)
   Genes: YALI0E02288g
   Note: Reaction included due to orthology and bidirectional BLAST with S. cerevisiae gene, added by getModelFromHomology

474. hexokinase (D-fructose:ATP), EC 2.7.1.1
   0.26384 prot_F2Z672 + ATP + D-fructose → ADP + D-fructose 6-phosphate + H+  (cytoplasm)
   Genes: YALI0B22308g
   Note: Reaction included due to bidirectional BLAST with S. cerevisiae gene, added by getModelFromHomology

475. hexokinase (D-mannose:ATP), EC 2.7.1.1
   0.26384 prot_F2Z672 + ATP + D-mannose → ADP + D-mannose 6-phosphate + H+  (cytoplasm)
   Genes: YALI0B22308g
   Note: Reaction included due to bidirectional BLAST with S. cerevisiae gene, added by getModelFromHomology

476. isocitrate dehydrogenase (NADP+), peroxisomal, EC 1.1.1.42
   0.0505065 prot_Q6C2Y4 [cytoplasm] + isocitrate [peroxisome] + NADP(+) [peroxisome] → 2-oxoglutarate [peroxisome] + CO2 [peroxisome] + NADPH [peroxisome]
   Genes: YALI0F04095g
   Evidence: PMID 9175438
   Note: Reaction included due to orthology and bidirectional BLAST with S. cerevisiae gene, added by getModelFromHomology

477. L-allo-threonine aldolase, EC 4.1.2.48
   0.250917 prot_Q6CG81 + L-allothreonine → acetaldehyde + L-glycine  (cytoplasm)
   Genes: YALI0A21417g
   Evidence: PMID 9151955
   Note: Reaction included due to orthology and bidirectional BLAST with S. cerevisiae gene, added by getModelFromHomology

478. L-hydroxyproline reductase (NADP), EC 1.5.1.2
   0.00216493 prot_Q6CEN0 + 1-pyrroline-3-hydroxy-5-carboxylic acid + 2 H+ + NADPH → L-proline + NADP(+)  (cytoplasm)
   Genes: YALI0B14399g
   Note: Reaction included due to orthology with S. cerevisiae gene, added by getModelFromHomology

479. L-threonine deaminase, EC 4.3.1.19
   0.0562427 prot_Q6CAI4 [cytoplasm] + L-threonine [mitochondrion] → 2-oxobutanoate [mitochondrion] + ammonium [mitochondrion]
   Genes: YALI0D02497g
   Evidence: PMID 3289762
   Note: Reaction included due to orthology and bidirectional BLAST with S. cerevisiae gene, added by getModelFromHomology

480. 2-aceto-2-hydroxybutanoate synthase, EC 2.2.1.6
   0.169605 prot_Q6CDI5 [cytoplasm] + 2-oxobutanoate [mitochondrion] + H+ [mitochondrion] + pyruvate [mitochondrion] → (S)-2-acetyl-2-hydroxybutanoate [mitochondrion] + CO2 [mitochondrion]
   Genes: YALI0C00253g
   Evidence: PMID 8972574
   Note: Reaction included due to orthology and bidirectional BLAST with S. cerevisiae gene, added by getModelFromHomology, manual curated grRules

481. ketol-acid reductoisomerase (2-aceto-2-hydroxybutanoate), EC 1.1.1.86
   0.156662 prot_Q6CAF8 [cytoplasm] + (S)-2-acetyl-2-hydroxybutanoate [mitochondrion] + H+ [mitochondrion] + NADPH [mitochondrion] → (2R,3R)-2,3-dihydroxy-3-methylpentanoate [mitochondrion] + NADP(+) [mitochondrion]
   Genes: YALI0D03135g
   Evidence: PMID 3027658
   Note: Reaction included due to orthology and bidirectional BLAST with S. cerevisiae gene, added by getModelFromHomology

482. dihydroxy-acid dehydratase (2,3-dihydroxy-3-methylpentanoate), EC 4.2.1.9
   0.224285 prot_Q6CAY2 [cytoplasm] + (2R,3R)-2,3-dihydroxy-3-methylpentanoate [mitochondrion] → (S)-3-methyl-2-oxopentanoate [mitochondrion] + H2O [mitochondrion]
   Genes: YALI0C23408g
   Evidence: PMID 14576278
   Note: Reaction included due to orthology and bidirectional BLAST with S. cerevisiae gene, added by getModelFromHomology

483. 2-aceto-2-hydroxybutanoate synthase, EC 2.2.1.6
   0.0731221 prot_Q6CCG2 [cytoplasm] + 0.169605 prot_Q6CDI5 [cytoplasm] + 2-oxobutanoate [mitochondrion] + H+ [mitochondrion] + pyruvate [mitochondrion] → (S)-2-acetyl-2-hydroxybutanoate [mitochondrion] + CO2 [mitochondrion]
   Genes: YALI0C09636g and YALI0C00253g
   Evidence: PMID 8972574
   Note: Reaction included due to orthology and bidirectional BLAST with S. cerevisiae gene, added by getModelFromHomology, manual curated grRules

484. lanosterol synthase, EC 5.4.99.7
   0.782979 prot_Q6C2X2 + (S)-2,3-epoxysqualene → lanosterol  (cytoplasm)
   Genes: YALI0F04378g
   Note: Reaction included due to bidirectional BLAST with S. cerevisiae gene, added by getModelFromHomology

485. cytochrome P450 lanosterol 14-alpha-demethylase (NADP), EC 1.14.13.70, 1.6.2.4
   2.18347 prot_F2Z6C9 + 1.61291 prot_Q6CFP4 + 2 H+ + lanosterol + 3 NADPH + 3 oxygen → 4,4-dimethyl-5alpha-cholesta-8,14,24-trien-3beta-ol + formate + 4 H2O + 3 NADP(+)  (cytoplasm)
   Genes: YALI0B05126g and YALI0D04422g
   Evidence: PMID 10622712
   Note: Reaction included due to bidirectional BLAST with S. cerevisiae gene, added by getModelFromHomology

486. C-14 sterol reductase, EC 1.3.1.70
   0.808975 prot_Q6CDK2 + 4,4-dimethyl-5alpha-cholesta-8,14,24-trien-3beta-ol + H+ + NADPH → 14-demethyllanosterol + NADP(+)  (cytoplasm)
   Genes: YALI0B23298g
   Note: Reaction included due to orthology and bidirectional BLAST with S. cerevisiae gene, added by getModelFromHomology

487. methylisocitrate lyase, EC 4.1.3.30
   0.676227 prot_P41555 [cytoplasm] + (2S,3R)-3-hydroxybutane-1,2,3-tricarboxylic acid [mitochondrion] → pyruvate [mitochondrion] + succinate [mitochondrion]
   Genes: YALI0C16885g
   Evidence: PMID 16332871

488. acetolactate synthase, EC 2.2.1.6
   0.169605 prot_Q6CDI5 [cytoplasm] + H+ [mitochondrion] + 2 pyruvate [mitochondrion] → 2-acetyllactic acid [mitochondrion] + CO2 [mitochondrion]
   Genes: YALI0C00253g
   Evidence: PMID 8972574
   Note: Reaction included due to orthology and bidirectional BLAST with S. cerevisiae gene, added by getModelFromHomology, manual curated grRules

489. acetohydroxy acid isomeroreductase, EC 1.1.1.86
   0.156662 prot_Q6CAF8 [cytoplasm] + 2-acetyllactic acid [mitochondrion] + H+ [mitochondrion] + NADPH [mitochondrion] → (R)-2,3-dihydroxy-3-methylbutanoate [mitochondrion] + NADP(+) [mitochondrion]
   Genes: YALI0D03135g
   Evidence: PMID 8972574
   Note: Reaction included due to orthology and bidirectional BLAST with S. cerevisiae gene, added by getModelFromHomology

490. dihydroxy-acid dehydratase (2,3-dihydroxy-3-methylbutanoate), EC 4.2.1.9
   0.224285 prot_Q6CAY2 [cytoplasm] + (R)-2,3-dihydroxy-3-methylbutanoate [mitochondrion] → 3-methyl-2-oxobutanoate [mitochondrion] + H2O [mitochondrion]
   Genes: YALI0C23408g
   Evidence: PMID 14576278
   Note: Reaction included due to orthology and bidirectional BLAST with S. cerevisiae gene, added by getModelFromHomology

491. acetolactate synthase, EC 2.2.1.6
   0.0731221 prot_Q6CCG2 [cytoplasm] + 0.169605 prot_Q6CDI5 [cytoplasm] + H+ [mitochondrion] + 2 pyruvate [mitochondrion] → 2-acetyllactic acid [mitochondrion] + CO2 [mitochondrion]
   Genes: YALI0C09636g and YALI0C00253g
   Evidence: PMID 8972574
   Note: Reaction included due to orthology and bidirectional BLAST with S. cerevisiae gene, added by getModelFromHomology, manual curated grRules

492. pyruvate dehydrogenase, EC 1.2.4.1, 1.8.1.4, 2.3.1.12
   0.0248965 prot_Q6C0Y7 [cytoplasm] + 0.0205721 prot_Q6C4G4 [cytoplasm] + 0.0261443 prot_Q6C812 [cytoplasm] + 0.0303406 prot_Q6C8C6 [cytoplasm] + 0.0250149 prot_Q6CF67 [cytoplasm] + CoA [mitochondrion] + NAD [mitochondrion] + pyruvate [mitochondrion] → acetyl-CoA [mitochondrion] + CO2 [mitochondrion] + NADH [mitochondrion]
   Genes: YALI0E27005g and YALI0F20702g and YALI0D20768g and YALI0B09845g and YALI0D23683g
   Evidence: PMID 8433986
   Note: Reaction included due to orthology and bidirectional BLAST with S. cerevisiae gene, added by getModelFromHomology, manual curated grRules

493. methylisocitrate lyase, EC 4.1.3.30
   4.97199 prot_Q6BZP5 [cytoplasm] + (2S,3R)-3-hydroxybutane-1,2,3-tricarboxylic acid [mitochondrion] → pyruvate [mitochondrion] + succinate [mitochondrion]
   Genes: YALI0F31999g
   Evidence: PMID 16332871

494. nucleoside diphosphate kinase, EC 2.7.4.6
   0.00228644 prot_Q6C2B5 + ATP + dADP → ADP + dATP  (cytoplasm)
   Genes: YALI0F09229g
   Note: Reaction included due to orthology with S. cerevisiae gene, added by getModelFromHomology

495. nucleoside diphosphate kinase, EC 2.7.4.6
   0.00228644 prot_Q6C2B5 + ATP + dCDP → ADP + dCTP  (cytoplasm)
   Genes: YALI0F09229g
   Note: Reaction included due to orthology with S. cerevisiae gene, added by getModelFromHomology

496. nucleoside diphosphate kinase, EC 2.7.4.6
   0.00228644 prot_Q6C2B5 + ATP + dGDP → ADP + dGTP  (cytoplasm)
   Genes: YALI0F09229g
   Note: Reaction included due to orthology with S. cerevisiae gene, added by getModelFromHomology

497. nucleoside diphosphate kinase, EC 2.7.4.6
   0.358438 prot_Q6C2B5 + ATP + dTDP → ADP + dTTP  (cytoplasm)
   Genes: YALI0F09229g
   Note: Reaction included due to orthology with S. cerevisiae gene, added by getModelFromHomology

498. nucleoside diphosphate kinase, EC 2.7.4.6
   0.00228644 prot_Q6C2B5 + ATP + GDP → ADP + GTP  (cytoplasm)
   Genes: YALI0F09229g
   Note: Reaction included due to orthology with S. cerevisiae gene, added by getModelFromHomology

499. nucleoside diphosphate kinase, EC 2.7.4.6
   0.00228644 prot_Q6C2B5 + ATP + IDP → ADP + ITP  (cytoplasm)
   Genes: YALI0F09229g
   Note: Reaction included due to orthology with S. cerevisiae gene, added by getModelFromHomology

500. nucleoside-diphosphate kinase (ATP:UDP), EC 2.7.4.6
   0.00228644 prot_Q6C2B5 + ATP + UDP → ADP + UTP  (cytoplasm)
   Genes: YALI0F09229g
   Note: Reaction included due to orthology with S. cerevisiae gene, added by getModelFromHomology

501. O-acetylhomoserine (thiol)-lyase, EC 2.5.1.47, 2.5.1.49
   0.00588722 prot_Q6C7U9 + methanethiol + O-acetyl-L-homoserine → acetate + H+ + L-methionine  (cytoplasm)
   Genes: YALI0D25168g
   Evidence: PMID 15042590
   Note: Reaction included due to orthology and bidirectional BLAST with S. cerevisiae gene, added by getModelFromHomology

502. O-acetylhomoserine (thiol)-lyase, EC 2.5.1.47, 2.5.1.49
   1.06461 prot_Q6C7U9 + hydrogen sulfide + O-acetyl-L-homoserine → acetate + H+ + L-homocysteine  (cytoplasm)
   Genes: YALI0D25168g
   Evidence: PMID 15042590
   Note: Reaction included due to orthology and bidirectional BLAST with S. cerevisiae gene, added by getModelFromHomology

503. porphobilinogen synthase, EC 4.2.1.24
   0.647429 prot_Q6C0Y3 + 2 5-aminolevulinate → H+ + 2 H2O + porphobilinogen  (cytoplasm)
   Genes: YALI0F20790g
   Note: Reaction included due to orthology and bidirectional BLAST with S. cerevisiae gene, added by getModelFromHomology

504. hydroxymethylbilane synthase, EC 2.5.1.61
   41.0522 prot_Q6C097 + H2O + 4 porphobilinogen → 4 ammonium + preuroporphyrinogen  (cytoplasm)
   Genes: YALI0F26609g
   Note: Reaction included due to orthology and bidirectional BLAST with S. cerevisiae gene, added by getModelFromHomology

505. uroporphyrinogen-III synthase, EC 4.2.1.75
   0.00838639 prot_Q6C2A4 + preuroporphyrinogen → H2O + uroporphyrinogen III  (cytoplasm)
   Genes: YALI0F09449g
   Note: Reaction included due to orthology with S. cerevisiae gene, added by getModelFromHomology

506. uroporphyrinogen decarboxylase (uroporphyrinogen III), EC 4.1.1.37
   36.8375 prot_Q6CDC5 + 4 H+ + uroporphyrinogen III → 4 CO2 + coproporphyrinogen III  (cytoplasm)
   Genes: YALI0C01716g
   Note: Reaction included due to orthology and bidirectional BLAST with S. cerevisiae gene, added by getModelFromHomology

507. coproporphyrinogen oxidase (O2 required), EC 1.3.3.3
   846.683 prot_Q6C438 + coproporphyrinogen III + 2 H+ + oxygen → 2 CO2 + 2 H2O + protoporphyrinogen  (cytoplasm)
   Genes: YALI0E29975g
   Note: Reaction included due to orthology and bidirectional BLAST with S. cerevisiae gene, added by getModelFromHomology

508. proline oxidase (NAD), EC 1.5.5.2
   0.452728 prot_Q6CF75 [cytoplasm] + FAD [mitochondrion] + L-proline [mitochondrion] → 1-pyrroline-5-carboxylate [mitochondrion] + FADH2 [mitochondrion]
   Genes: YALI0B09625g
   Note: Reaction included due to orthology with S. cerevisiae gene, added by getModelFromHomology

509. protoporphyrinogen oxidase, EC 1.3.3.4
   1.15055 prot_Q6C826 [cytoplasm] + 3 oxygen [mitochondrion] + 2 protoporphyrinogen [mitochondrion] → 6 H2O [mitochondrion] + 2 protoporphyrin [mitochondrion]
   Genes: YALI0D23331g
   Note: Reaction included due to orthology with S. cerevisiae gene, added by getModelFromHomology

510. ferrochelatase, EC 4.99.1.1
   2.66925 prot_Q6C140 [cytoplasm] + iron [mitochondrion] + protoporphyrin [mitochondrion] → ferroheme b [mitochondrion] + 2 H+ [mitochondrion]
   Genes: YALI0F19470g
   Note: Reaction included due to orthology and bidirectional BLAST with S. cerevisiae gene, added by getModelFromHomology

511. Heme O synthase, EC 2.5.1.-
   93.6051 prot_Q6C0L2 [cytoplasm] + farnesyl diphosphate [mitochondrion] + ferroheme b [mitochondrion] + H2O [mitochondrion] → diphosphate [mitochondrion] + heme o [mitochondrion]
   Genes: YALI0F23727g
   Evidence: PMID 11788607
   Note: Reaction included due to orthology and bidirectional BLAST with S. cerevisiae gene, added by getModelFromHomology

512. purine-nucleoside phosphorylase, EC 2.4.2.1, 2.4.2.28, 3.2.2.3
   0.0779856 prot_Q6BZX6 + 0.0876981 prot_Q6C307 + 0.0839544 prot_Q6CES3 + nicotinamide ribose + phosphate → alpha-D-ribose 1-phosphate + H+ + nicotinamide  (cytoplasm)
   Genes: YALI0F03597g and YALI0B13420g and YALI0F30129g
   Evidence: PMID 17482543
   Note: Reaction included due to orthology and bidirectional BLAST with S. cerevisiae gene, added by getModelFromHomology

513. pyrroline-5-carboxylate reductase, EC 1.5.1.2
   0.00216493 prot_Q6CEN0 + 1-pyrroline-5-carboxylate + 2 H+ + NADPH → L-proline + NADP(+)  (cytoplasm)
   Genes: YALI0B14399g
   Note: Reaction included due to orthology with S. cerevisiae gene, added by getModelFromHomology

514. riboflavin kinase, EC 2.7.1.26
   60.6111 prot_Q6CG11 [cytoplasm] + ATP [mitochondrion] + riboflavin [mitochondrion] → ADP [mitochondrion] + FMN [mitochondrion] + H+ [mitochondrion]
   Genes: YALI0B01826g
   Note: Reaction included due to orthology with S. cerevisiae gene, added by getModelFromHomology

515. S-adenosyl-L-methionine:3-hexaprenyl-4,5-dihydroxylate O-methyltransferase, EC 1.14.13.-, 2.1.1.114, 2.1.1.201, 2.1.1.64, 2.7.-.-
   0.115668 prot_F2Z6J4 [cytoplasm] + 0.0650727 prot_Q6C071 [cytoplasm] + 0.0686581 prot_Q6C074 [cytoplasm] + 0.0499019 prot_Q6C5T9 [cytoplasm] + 0.0751042 prot_Q6CBJ6 [cytoplasm] + 0.0952443 prot_Q6CEG2 [cytoplasm] + 0.147672 prot_Q6CEH1 [cytoplasm] + 3-hexaprenyl-4,5-dihydroxybenzoic acid [mitochondrion] + S-adenosyl-L-methionine [mitochondrion] → 3-hexaprenyl-4-hydroxy-5-methoxybenzoic acid [mitochondrion] + H+ [mitochondrion] + S-adenosyl-L-homocysteine [mitochondrion]
   Genes: YALI0F27247g and YALI0B15664g and YALI0A09042g and YALI0F27313g and YALI0C18205g and YALI0B15884g and YALI0E15224g
   Evidence: PMID 15792955
   Note: Reaction included due to orthology and bidirectional BLAST with S. cerevisiae gene, added by getModelFromHomology, manual curated grRules

516. squalene epoxidase (NAD), EC 1.14.14.17
   194.543 prot_Q6C5R8 [cytoplasm] + H+ [endoplasmic reticulum] + NADH [endoplasmic reticulum] + oxygen [endoplasmic reticulum] + squalene [endoplasmic reticulum] → (S)-2,3-epoxysqualene [endoplasmic reticulum] + H2O [endoplasmic reticulum] + NAD [endoplasmic reticulum]
   Genes: YALI0E15730g
   Evidence: PMID 10622712
   Note: Reaction included due to orthology and bidirectional BLAST with S. cerevisiae gene, added by getModelFromHomology